GCF_964251365.1 (pascalaldo/bigg_models_data): Amino Acid Metabolism
Organism: an organism or community that the file does not name
28 reactions and 6 genes.
The model file names no subsystems; reactions are grouped by the subsystem or pathway that their identifiers have in BiGG, VMH, KEGG or MetaCyc, so a group may be only a fragment of its pathway.

reaction | equation | compartment | EC | gene rule | PMID
Aminopeptidase | Gly asn L + H2O <=> L-Asparagine + Glycine | cytosol | - | CLOINNGCF_964251365_18090 | -
Aminopeptidase | Gly asp L + H2O <=> L-Aspartate + Glycine | cytosol | - | CLOINNGCF_964251365_18090 | -
Aminopeptidase | Ala L asp L + H2O <=> L-Alanine + L-Aspartate | cytosol | - | CLOINNGCF_964251365_18090 | -
L-alanine dehydrogenase | L-Alanine + H2O + Nicotinamide adenine dinucleotide => H+ + Nicotinamide adenine dinucleotide - reduced + Ammonium + Pyruvate | cytosol | 1.4.1.1 | CLOINNGCF_964251365_06300 | -
Aminopeptidase | Ala-Gln + H2O <=> L-Alanine + L-Glutamine | cytosol | - | CLOINNGCF_964251365_18090 | -
Aminopeptidase | H2O + H+ + Met L ala L C8H16N2O3S <=> L-Alanine + L-Methionine | cytosol | - | CLOINNGCF_964251365_18090 | -
Aminopeptidase | Ala-L-Thr-L + H2O <=> L-Alanine + L-Threonine | cytosol | - | CLOINNGCF_964251365_18090 | -
Aminopeptidase | L-alanylglycine + H2O <=> L-Alanine + Glycine | cytosol | - | CLOINNGCF_964251365_18090 | -
Aminopeptidase | Ala L glu L + H2O <=> L-Alanine + L-Glutamate | cytosol | - | CLOINNGCF_964251365_18090 | -
Aminopeptidase | Ala-Leu + H2O <=> L-Alanine + L-Leucine | cytosol | - | CLOINNGCF_964251365_18090 | -
Aminopeptidase | Ala-His + H2O <=> L-Alanine + L-Histidine | cytosol | - | CLOINNGCF_964251365_18090 | -
Gly-Leu aminopeptidase | Gly-Leu + H2O <=> Glycine + L-Leucine + H+ | cytosol | - | CLOINNGCF_964251365_18090 | -
Aminopeptidase | Gly-Gln + H2O <=> L-Glutamine + Glycine | cytosol | - | CLOINNGCF_964251365_18090 | -
Carbamoyl-phosphate synthase (glutamine-hydrolysing) | 2 ATP + L-Glutamine + H2O + Bicarbonate => 2 ADP + Carbamoyl phosphate + L-Glutamate + 2 H+ + Phosphate | cytosol | - | CLOINNGCF_964251365_13105 and CLOINNGCF_964251365_13110 | -
Aminopeptidase | Gly glu L + H2O <=> L-Glutamate + Glycine | cytosol | - | CLOINNGCF_964251365_18090 | -
Ornithine transacetylase | N2-Acetyl-L-ornithine + L-Glutamate <=> N-Acetyl-L-glutamate + Ornithine | cytosol | 2.3.1.35 | CLOINNGCF_964251365_20010 | -
Aminopeptidase | Gly-Met + H2O <=> Glycine + L-Methionine | cytosol | - | CLOINNGCF_964251365_18090 | -
Gly-Cys aminopeptidase | Gly-Cys + H2O <=> L-Cysteine + Glycine + H+ | cytosol | - | CLOINNGCF_964251365_18090 | -
Gly-Phe aminopeptidase | Gly-Phe + H2O <=> Glycine + L-Phenylalanine + H+ | cytosol | - | CLOINNGCF_964251365_18090 | -
Gly-Try aminopeptidase | Gly-Tyr + H2O <=> Glycine + L-Tyrosine + H+ | cytosol | - | CLOINNGCF_964251365_18090 | -
Pyridoxal-5-phosphate synthase | Glyceraldehyde 3-phosphate + L-Glutamine + Alpha-D-Ribose 5-phosphate => L-Glutamate + 3 H2O + H+ + Phosphate + Pyridoxal 5'-phosphate | cytosol | - | - | -
Phospho-threonine phosphatase | H2O + L-Threonine O-3-phosphate <=> Phosphate + L-Threonine | cytosol | - | CLOINNGCF_964251365_05880 | -
L-Aspartate 2-oxoglutarate aminotransferase | L-Arogenate + Oxaloacetate <=> L-Aspartate + Prephenate + H+ | cytosol | - | - | -
Aminopeptidase | Gly pro L C7H12N2O3 + H2O => Glycine + H+ + L-Proline | cytosol | - | CLOINNGCF_964251365_18090 | -
Aminopeptidase | H2O + Proline-histidine-glutamine tripeptide => L-Glutamate + L-Histidine + L-Proline | cytosol | - | CLOINNGCF_964251365_18090 | -
Aminopeptidase | H2O + Lysine-glutamine-glycine tripeptide => L-Glutamate + Glycine + L-Lysine | cytosol | - | CLOINNGCF_964251365_18090 | -
Aminopeptidase | Glycine-glycine-glutamine tripeptide + H2O => L-Glutamine + 2 Glycine | cytosol | - | CLOINNGCF_964251365_18090 | -
Aminopeptidase | H2O + Serine-glutamine-glycine tripeptide => L-Glutamate + Glycine + L-Serine | cytosol | - | CLOINNGCF_964251365_18090 | -